Path2Models BMID000000140946: Glycerolipid metabolism
Organism: Spirochaeta smaragdinae (strain DSM 11293 / JCM 15392 / SEBR 4228)
14 reactions and 32 genes.
The model assigns no subsystems; reactions are grouped by the KEGG pathway of their KEGG reaction, so a group may be only a fragment of its pathway. Arrows are two-way because the pipeline did not curate directions.

1. ATP:(R)-glycerate 3-phosphotransferase, EC 2.7.1.31
   H(+) + 3-phospho-D-glycerate + ADP ⇌ D-glycerate + ATP  (intracellular)
   Genes: Spirs_3293 or Spirs_3482 or MetaCyc_GI0C_3344_MONOMER or MetaCyc_GI0C_3534_MONOMER

2. D-Glyceraldehyde:NAD+ oxidoreductase, EC 1.2.1.3
   H2O + D-glyceraldehyde + NAD(+) ⇌ 2 H(+) + NADH(2-) + D-glycerate  (intracellular)
   Genes: Spirs_0789 or Spirs_2741 or MetaCyc_GI0C_2679_MONOMER

3. glycerol:NAD+ 2-oxidoreductase, EC 1.1.1.1, 1.1.1.14, 1.1.1.287, 1.1.1.6, 1.1.99.22
   H(+) + NADH(2-) + glycerone ⇌ NAD(+) + alditol  (intracellular)

4. ATP:glycerol 3-phosphotransferase, EC 2.7.1.30
   H(+) + sn-glycerol 3-phosphate(2-) + ADP ⇌ ATP + alditol  (intracellular)
   Genes: Spirs_1645 or Spirs_3541 or Spirs_3804 or MetaCyc_GI0C_1668_MONOMER or MetaCyc_GI0C_3593_MONOMER

5. sn-glycerol-3-phosphate phosphohydrolase, EC 3.1.3.21
   H2O + sn-glycerol 3-phosphate(2-) ⇌ alditol + phosphate  (intracellular)
   Genes: Spirs_1645 or Spirs_3541 or Spirs_3804

6. 1-acylglycerol acylhydrolase, EC 3.1.1.23, 3.1.1.79
   H2O + a monoacylglycerol ⇌ H(+) + fatty acid anion + alditol  (intracellular)
   Genes: MetaCyc_GI0C_903_MONOMER

7. triacylglycerol acylhydrolase, EC 3.1.1.3, 3.1.1.34, 3.1.1.79
   H2O + a triacylglycerol ⇌ H(+) + 1,2-diacyl-sn-glycerol + fatty acid anion  (intracellular)
   Genes: Spirs_0271 or MetaCyc_GI0C_276_MONOMER

8. 1,2-diacyl-sn-glycerol acylhydrolase, EC 3.1.1.-, 3.1.1.3, 3.1.1.79
   H2O + 1,2-diacyl-sn-glycerol ⇌ H(+) + a monoacylglycerol + fatty acid anion  (intracellular)
   Genes: Spirs_0271

9. acyl-CoA:1,2-diacyl-sn-glycerol O-acyltransferase, EC 2.3.1.20
   CoA + a triacylglycerol ⇌ acyl-CoA + 1,2-diacyl-sn-glycerol  (intracellular)
   Genes: Spirs_0271

10. ATP:1,2-diacylglycerol 3-phosphotransferase, EC 2.7.1.107
   H(+) + a 1,2-diacylglycerol-3-phosphate + ADP ⇌ ATP + 1,2-diacyl-sn-glycerol  (intracellular)
   Genes: MetaCyc_GI0C_3855_MONOMER

11. acyl-CoA:1-acyl-sn-glycerol-3-phosphate 2-O-acyltransferase, EC 2.3.1.51
   a 1,2-diacylglycerol-3-phosphate + CoA ⇌ 1-acyl-sn-glycerol 3-phosphate + acyl-CoA  (intracellular)
   Genes: Spirs_1303 or Spirs_3802 or Spirs_3805 or MetaCyc_GI0C_1320_MONOMER

12. acyl-CoA:sn-glycerol-3-phosphate 1-O-acyltransferase, EC 2.3.1.15
   CoA + 1-acyl-sn-glycerol 3-phosphate ⇌ acyl-CoA + sn-glycerol 3-phosphate(2-)  (intracellular)

13. ATP:glycerone phosphotransferase, EC 2.7.1.29
   H(+) + ADP + glycerone phosphate ⇌ ATP + glycerone  (intracellular)
   Genes: Spirs_0071 or Spirs_0072 or Spirs_2699 or Spirs_2700 or MetaCyc_GI0C_2740_MONOMER or MetaCyc_GI0C_71_MONOMER or MetaCyc_GI0C_2741_MONOMER

14. Digalactosyl-diacylglycerol galactohydrolase, EC 3.2.1.22
   3-[alpha-D-galactosyl-(1->6)-beta-D-galactosyl]-1,2-diacyl-sn-glycerol + H2O ⇌ D-galactopyranose + 1,2-diacyl-3-beta-D-galactosyl-sn-glycerol  (intracellular)
   Genes: Spirs_0159 or Spirs_0837 or Spirs_1235 or Spirs_1236 or Spirs_2960

Genes: Spirs_3293, Spirs_3482, MetaCyc_GI0C_3344_MONOMER, MetaCyc_GI0C_3534_MONOMER, Spirs_0271, MetaCyc_GI0C_276_MONOMER, Spirs_1303, Spirs_3802, Spirs_3805, MetaCyc_GI0C_1320_MONOMER, Spirs_0071, Spirs_0072, Spirs_2699, Spirs_2700, MetaCyc_GI0C_2740_MONOMER, MetaCyc_GI0C_71_MONOMER, MetaCyc_GI0C_2741_MONOMER, Spirs_1645, Spirs_3541, Spirs_3804, MetaCyc_GI0C_1668_MONOMER, MetaCyc_GI0C_3593_MONOMER, Spirs_0789, Spirs_2741, MetaCyc_GI0C_2679_MONOMER, Spirs_0159, Spirs_0837, Spirs_1235, Spirs_1236, Spirs_2960, MetaCyc_GI0C_3855_MONOMER, MetaCyc_GI0C_903_MONOMER